Pathway: Metabolic pathways - Kosakonia sacchari (part 1 of 9)
KEGG pathway ksa01100
Organism: Kosakonia sacchari (Prokaryotes > Bacteria > Enterobacteria > Kosakonia)
Projected from a reference pathway through KEGG orthologs, so not all of it need apply to this organism.
Class: Pathway map

[Fatty acid biosynthesis, elongation (module M00083, complete in this genome)]
1. Acetyl-[acyl-carrier protein] + Malonyl-[acyl-carrier protein] <=> Acetoacetyl-[acp]. Acetyl-[acyl-carrier protein] + Malonyl-[acyl-carrier protein] <=> Acetoacetyl-[acp] + CO2 + Acyl-carrier protein (R04355, EC 2.3.1.179, 2.3.1.41). Catalysed by 3-oxoacyl-[acyl-carrier-protein] synthase I: C813_22945; 3-oxoacyl-[acyl-carrier-protein] synthase II: C813_05575, C813_10750.
2. Acetoacetyl-[acp] <=> (3R)-3-Hydroxybutanoyl-[acyl-carrier protein]. (3R)-3-Hydroxybutanoyl-[acyl-carrier protein] + NADP+ <=> Acetoacetyl-[acp] + NADPH + H+ (R04533, EC 1.1.1.100). Catalysed by 3-oxoacyl-[acyl-carrier protein] reductase: fabG (C813_05590), C813_06045, C813_06525, C813_08835.
3. (3R)-3-Hydroxybutanoyl-[acyl-carrier protein] <=> But-2-enoyl-[acyl-carrier protein]. (3R)-3-Hydroxybutanoyl-[acyl-carrier protein] <=> But-2-enoyl-[acyl-carrier protein] + H2O (R04428, EC 4.2.1.59). Catalysed by 3-hydroxyacyl-[acyl-carrier protein] dehydratase / trans-2-decenoyl-[acyl-carrier protein] isomerase: C813_06640; 3-hydroxyacyl-[acyl-carrier-protein] dehydratase: C813_10890.
4. But-2-enoyl-[acyl-carrier protein] <=> Butyryl-[acp]. Butyryl-[acp] + NAD+ <=> But-2-enoyl-[acyl-carrier protein] + NADH + H+ (R04429, EC 1.3.1.9). Catalysed by enoyl-[acyl-carrier protein] reductase I: C813_02550; enoyl-[acyl-carrier protein] reductase / trans-2-enoyl-CoA reductase (NAD+): C813_04360. Alternatively: Butyryl-[acp] + NADP+ <=> But-2-enoyl-[acyl-carrier protein] + NADPH + H+ (R04430, EC 1.3.1.10). Catalysed by enoyl-[acyl-carrier protein] reductase I: C813_02550.
5. Butyryl-[acp] + Malonyl-[acyl-carrier protein] <=> 3-Oxohexanoyl-[acp]. Butyryl-[acp] + Malonyl-[acyl-carrier protein] <=> 3-Oxohexanoyl-[acp] + CO2 + Acyl-carrier protein (R04952, EC 2.3.1.179, 2.3.1.41). Catalysed by 3-oxoacyl-[acyl-carrier-protein] synthase I: C813_22945; 3-oxoacyl-[acyl-carrier-protein] synthase II: C813_05575, C813_10750.
6. 3-Oxohexanoyl-[acp] <=> (3R)-3-Hydroxyhexanoyl-[acyl-carrier protein]. (3R)-3-Hydroxyhexanoyl-[acyl-carrier protein] + NADP+ <=> 3-Oxohexanoyl-[acp] + NADPH + H+ (R04953, EC 1.1.1.100). Catalysed by 3-oxoacyl-[acyl-carrier protein] reductase: fabG, C813_06045, C813_06525, C813_08835.
7. (3R)-3-Hydroxyhexanoyl-[acyl-carrier protein] <=> trans-Hex-2-enoyl-[acp]. (3R)-3-Hydroxyhexanoyl-[acyl-carrier protein] <=> trans-Hex-2-enoyl-[acp] + H2O (R04954, EC 4.2.1.59). Catalysed by 3-hydroxyacyl-[acyl-carrier protein] dehydratase / trans-2-decenoyl-[acyl-carrier protein] isomerase: C813_06640; 3-hydroxyacyl-[acyl-carrier-protein] dehydratase: C813_10890.
8. trans-Hex-2-enoyl-[acp] <=> Hexanoyl-[acp]. Hexanoyl-[acp] + NAD+ <=> trans-Hex-2-enoyl-[acp] + NADH + H+ (R04955, EC 1.3.1.9). Catalysed by enoyl-[acyl-carrier protein] reductase I: C813_02550; enoyl-[acyl-carrier protein] reductase / trans-2-enoyl-CoA reductase (NAD+): C813_04360. Alternatively: Hexanoyl-[acp] + NADP+ <=> trans-Hex-2-enoyl-[acp] + NADPH + H+ (R04956, EC 1.3.1.10). Catalysed by enoyl-[acyl-carrier protein] reductase I: C813_02550.
9. Hexanoyl-[acp] + Malonyl-[acyl-carrier protein] <=> 3-Oxooctanoyl-[acp]. Hexanoyl-[acp] + Malonyl-[acyl-carrier protein] <=> 3-Oxooctanoyl-[acp] + CO2 + Acyl-carrier protein (R04957, EC 2.3.1.179, 2.3.1.41). Catalysed by 3-oxoacyl-[acyl-carrier-protein] synthase I: C813_22945; 3-oxoacyl-[acyl-carrier-protein] synthase II: C813_05575, C813_10750.
10. 3-Oxooctanoyl-[acp] <=> (3R)-3-Hydroxyoctanoyl-[acyl-carrier protein]. (3R)-3-Hydroxyoctanoyl-[acyl-carrier protein] + NADP+ <=> 3-Oxooctanoyl-[acp] + NADPH + H+ (R04536, EC 1.1.1.100). Catalysed by 3-oxoacyl-[acyl-carrier protein] reductase: fabG, C813_06045, C813_06525, C813_08835.
11. (3R)-3-Hydroxyoctanoyl-[acyl-carrier protein] <=> trans-Oct-2-enoyl-[acp]. (3R)-3-Hydroxyoctanoyl-[acyl-carrier protein] <=> trans-Oct-2-enoyl-[acp] + H2O (R04537, EC 4.2.1.59). Catalysed by 3-hydroxyacyl-[acyl-carrier protein] dehydratase / trans-2-decenoyl-[acyl-carrier protein] isomerase: C813_06640; 3-hydroxyacyl-[acyl-carrier-protein] dehydratase: C813_10890.
12. trans-Oct-2-enoyl-[acp] <=> Octanoyl-[acp]. Octanoyl-[acp] + NAD+ <=> trans-Oct-2-enoyl-[acp] + NADH + H+ (R04958, EC 1.3.1.9). Catalysed by enoyl-[acyl-carrier protein] reductase I: C813_02550; enoyl-[acyl-carrier protein] reductase / trans-2-enoyl-CoA reductase (NAD+): C813_04360. Alternatively: Octanoyl-[acp] + NADP+ <=> trans-Oct-2-enoyl-[acp] + NADPH + H+ (R04959, EC 1.3.1.10). Catalysed by enoyl-[acyl-carrier protein] reductase I: C813_02550.
13. Octanoyl-[acp] + Malonyl-[acyl-carrier protein] <=> 3-Oxodecanoyl-[acp]. Octanoyl-[acp] + Malonyl-[acyl-carrier protein] <=> 3-Oxodecanoyl-[acp] + CO2 + Acyl-carrier protein (R04960, EC 2.3.1.179, 2.3.1.41). Catalysed by 3-oxoacyl-[acyl-carrier-protein] synthase I: C813_22945; 3-oxoacyl-[acyl-carrier-protein] synthase II: C813_05575, C813_10750.
14. 3-Oxodecanoyl-[acp] <=> (3R)-3-Hydroxydecanoyl-[acyl-carrier protein]. (3R)-3-Hydroxydecanoyl-[acyl-carrier protein] + NADP+ <=> 3-Oxodecanoyl-[acp] + NADPH (R04534, EC 1.1.1.100). Catalysed by 3-oxoacyl-[acyl-carrier protein] reductase: fabG, C813_06045, C813_06525, C813_08835.
15. (3R)-3-Hydroxydecanoyl-[acyl-carrier protein] <=> trans-Dec-2-enoyl-[acp]. (3R)-3-Hydroxydecanoyl-[acyl-carrier protein] <=> trans-Dec-2-enoyl-[acp] + H2O (R04535, EC 4.2.1.59). Catalysed by 3-hydroxyacyl-[acyl-carrier protein] dehydratase / trans-2-decenoyl-[acyl-carrier protein] isomerase: C813_06640; 3-hydroxyacyl-[acyl-carrier-protein] dehydratase: C813_10890.
16. trans-Dec-2-enoyl-[acp] <=> Decanoyl-[acp]. Decanoyl-[acp] + NAD+ <=> trans-Dec-2-enoyl-[acp] + NADH + H+ (R04961, EC 1.3.1.9). Catalysed by enoyl-[acyl-carrier protein] reductase I: C813_02550; enoyl-[acyl-carrier protein] reductase / trans-2-enoyl-CoA reductase (NAD+): C813_04360. Alternatively: Decanoyl-[acp] + NADP+ <=> trans-Dec-2-enoyl-[acp] + NADPH + H+ (R04962, EC 1.3.1.10). Catalysed by enoyl-[acyl-carrier protein] reductase I: C813_02550.
17. Decanoyl-[acp] + Malonyl-[acyl-carrier protein] <=> 3-Oxododecanoyl-[acp]. Decanoyl-[acp] + Malonyl-[acyl-carrier protein] <=> 3-Oxododecanoyl-[acp] + CO2 + Acyl-carrier protein (R04963, EC 2.3.1.179, 2.3.1.41). Catalysed by 3-oxoacyl-[acyl-carrier-protein] synthase I: C813_22945; 3-oxoacyl-[acyl-carrier-protein] synthase II: C813_05575, C813_10750.
18. 3-Oxododecanoyl-[acp] <=> (3R)-3-Hydroxydodecanoyl-[acyl-carrier protein]. (3R)-3-Hydroxydodecanoyl-[acyl-carrier protein] + NADP+ <=> 3-Oxododecanoyl-[acp] + NADPH + H+ (R04964, EC 1.1.1.100). Catalysed by 3-oxoacyl-[acyl-carrier protein] reductase: fabG, C813_06045, C813_06525, C813_08835.
19. (3R)-3-Hydroxydodecanoyl-[acyl-carrier protein] <=> trans-Dodec-2-enoyl-[acp]. (3R)-3-Hydroxydodecanoyl-[acyl-carrier protein] <=> trans-Dodec-2-enoyl-[acp] + H2O (R04965, EC 4.2.1.59). Catalysed by 3-hydroxyacyl-[acyl-carrier protein] dehydratase / trans-2-decenoyl-[acyl-carrier protein] isomerase: C813_06640; 3-hydroxyacyl-[acyl-carrier-protein] dehydratase: C813_10890.
20. trans-Dodec-2-enoyl-[acp] <=> Dodecanoyl-[acyl-carrier protein]. Dodecanoyl-[acyl-carrier protein] + NAD+ <=> trans-Dodec-2-enoyl-[acp] + NADH + H+ (R04724, EC 1.3.1.9). Catalysed by enoyl-[acyl-carrier protein] reductase I: C813_02550; enoyl-[acyl-carrier protein] reductase / trans-2-enoyl-CoA reductase (NAD+): C813_04360. Alternatively: Dodecanoyl-[acyl-carrier protein] + NADP+ <=> trans-Dodec-2-enoyl-[acp] + NADPH + H+ (R04725, EC 1.3.1.10). Catalysed by enoyl-[acyl-carrier protein] reductase I: C813_02550.
21. Dodecanoyl-[acyl-carrier protein] + Malonyl-[acyl-carrier protein] <=> 3-Oxotetradecanoyl-[acp]. Dodecanoyl-[acyl-carrier protein] + Malonyl-[acyl-carrier protein] <=> 3-Oxotetradecanoyl-[acp] + CO2 + Acyl-carrier protein (R04726, EC 2.3.1.179, 2.3.1.41). Catalysed by 3-oxoacyl-[acyl-carrier-protein] synthase I: C813_22945; 3-oxoacyl-[acyl-carrier-protein] synthase II: C813_05575, C813_10750.
22. 3-Oxotetradecanoyl-[acp] <=> (3R)-3-Hydroxytetradecanoyl-[acyl-carrier protein]. (3R)-3-Hydroxytetradecanoyl-[acyl-carrier protein] + NADP+ <=> 3-Oxotetradecanoyl-[acp] + NADPH + H+ (R04566, EC 1.1.1.100). Catalysed by 3-oxoacyl-[acyl-carrier protein] reductase: fabG, C813_06045, C813_06525, C813_08835.
23. (3R)-3-Hydroxytetradecanoyl-[acyl-carrier protein] <=> trans-Tetradec-2-enoyl-[acp]. (3R)-3-Hydroxytetradecanoyl-[acyl-carrier protein] <=> trans-Tetradec-2-enoyl-[acp] + H2O (R04568, EC 4.2.1.59). Catalysed by 3-hydroxyacyl-[acyl-carrier protein] dehydratase / trans-2-decenoyl-[acyl-carrier protein] isomerase: C813_06640; 3-hydroxyacyl-[acyl-carrier-protein] dehydratase: C813_10890.
24. trans-Tetradec-2-enoyl-[acp] <=> Tetradecanoyl-[acp]. Tetradecanoyl-[acp] + NAD+ <=> trans-Tetradec-2-enoyl-[acp] + NADH + H+ (R04966, EC 1.3.1.9). Catalysed by enoyl-[acyl-carrier protein] reductase I: C813_02550; enoyl-[acyl-carrier protein] reductase / trans-2-enoyl-CoA reductase (NAD+): C813_04360. Alternatively: Tetradecanoyl-[acp] + NADP+ <=> trans-Tetradec-2-enoyl-[acp] + NADPH + H+ (R04967, EC 1.3.1.10). Catalysed by enoyl-[acyl-carrier protein] reductase I: C813_02550.
25. Tetradecanoyl-[acp] + Malonyl-[acyl-carrier protein] <=> 3-Oxohexadecanoyl-[acp]. Tetradecanoyl-[acp] + Malonyl-[acyl-carrier protein] <=> 3-Oxohexadecanoyl-[acp] + CO2 + Acyl-carrier protein (R04968, EC 2.3.1.179, 2.3.1.41). Catalysed by 3-oxoacyl-[acyl-carrier-protein] synthase I: C813_22945; 3-oxoacyl-[acyl-carrier-protein] synthase II: C813_05575, C813_10750.
26. 3-Oxohexadecanoyl-[acp] <=> (3R)-3-Hydroxypalmitoyl-[acyl-carrier protein]. (3R)-3-Hydroxypalmitoyl-[acyl-carrier protein] + NADP+ <=> 3-Oxohexadecanoyl-[acp] + NADPH + H+ (R04543, EC 1.1.1.100). Catalysed by 3-oxoacyl-[acyl-carrier protein] reductase: fabG, C813_06045, C813_06525, C813_08835.
27. (3R)-3-Hydroxypalmitoyl-[acyl-carrier protein] <=> trans-Hexadec-2-enoyl-[acp]. (3R)-3-Hydroxypalmitoyl-[acyl-carrier protein] <=> trans-Hexadec-2-enoyl-[acp] + H2O (R04544, EC 4.2.1.59). Catalysed by 3-hydroxyacyl-[acyl-carrier protein] dehydratase / trans-2-decenoyl-[acyl-carrier protein] isomerase: C813_06640; 3-hydroxyacyl-[acyl-carrier-protein] dehydratase: C813_10890.
28. trans-Hexadec-2-enoyl-[acp] <=> Hexadecanoyl-[acp]. Hexadecanoyl-[acp] + NAD+ <=> trans-Hexadec-2-enoyl-[acp] + NADH + H+ (R04969, EC 1.3.1.9). Catalysed by enoyl-[acyl-carrier protein] reductase I: C813_02550; enoyl-[acyl-carrier protein] reductase / trans-2-enoyl-CoA reductase (NAD+): C813_04360. Alternatively: Hexadecanoyl-[acp] + NADP+ <=> trans-Hexadec-2-enoyl-[acp] + NADPH + H+ (R04970, EC 1.3.1.10). Catalysed by enoyl-[acyl-carrier protein] reductase I: C813_02550.

[beta-Oxidation (module M00087, complete in this genome)]
1. Palmitoyl-CoA <=> trans-Hexadec-2-enoyl-CoA. Palmitoyl-CoA + FAD <=> trans-Hexadec-2-enoyl-CoA + FADH2 (R01279, EC 1.3.99.-). Catalysed by acyl-CoA dehydrogenase: fadE (C813_10430).
2. trans-Hexadec-2-enoyl-CoA <=> (S)-3-Hydroxyhexadecanoyl-CoA. (S)-3-Hydroxyhexadecanoyl-CoA <=> trans-Hexadec-2-enoyl-CoA + H2O (R04738, EC 4.2.1.17). Catalysed by 3-hydroxyacyl-CoA dehydrogenase / enoyl-CoA hydratase / 3-hydroxybutyryl-CoA epimerase: C813_26280; 3-hydroxyacyl-CoA dehydrogenase / enoyl-CoA hydratase / 3-hydroxybutyryl-CoA epimerase / enoyl-CoA isomerase: C813_14315.
3. (S)-3-Hydroxyhexadecanoyl-CoA <=> 3-Oxopalmitoyl-CoA. (S)-3-Hydroxyhexadecanoyl-CoA + NAD+ <=> 3-Oxopalmitoyl-CoA + NADH + H+ (R04737, EC 1.1.1.35). Catalysed by 3-hydroxyacyl-CoA dehydrogenase / enoyl-CoA hydratase / 3-hydroxybutyryl-CoA epimerase: C813_26280; 3-hydroxyacyl-CoA dehydrogenase / enoyl-CoA hydratase / 3-hydroxybutyryl-CoA epimerase / enoyl-CoA isomerase: C813_14315.
4. 3-Oxopalmitoyl-CoA <=> Tetradecanoyl-CoA + Acetyl-CoA. Tetradecanoyl-CoA + Acetyl-CoA <=> CoA + 3-Oxopalmitoyl-CoA (R03991, EC 2.3.1.16). Catalysed by acetyl-CoA acyltransferase: fadA (C813_14320), fadI (C813_22890).
5. Tetradecanoyl-CoA <=> trans-Tetradec-2-enoyl-CoA. Tetradecanoyl-CoA + FAD <=> trans-Tetradec-2-enoyl-CoA + FADH2 (R03990, EC 1.3.99.-). Catalysed by acyl-CoA dehydrogenase: fadE.
6. trans-Tetradec-2-enoyl-CoA <=> (S)-3-Hydroxytetradecanoyl-CoA. (S)-3-Hydroxytetradecanoyl-CoA <=> trans-Tetradec-2-enoyl-CoA + H2O (R04740, EC 4.2.1.17). Catalysed by 3-hydroxyacyl-CoA dehydrogenase / enoyl-CoA hydratase / 3-hydroxybutyryl-CoA epimerase: C813_26280; 3-hydroxyacyl-CoA dehydrogenase / enoyl-CoA hydratase / 3-hydroxybutyryl-CoA epimerase / enoyl-CoA isomerase: C813_14315.
7. (S)-3-Hydroxytetradecanoyl-CoA <=> 3-Oxotetradecanoyl-CoA. (S)-3-Hydroxytetradecanoyl-CoA + NAD+ <=> 3-Oxotetradecanoyl-CoA + NADH (R04739, EC 1.1.1.35). Catalysed by 3-hydroxyacyl-CoA dehydrogenase / enoyl-CoA hydratase / 3-hydroxybutyryl-CoA epimerase: C813_26280; 3-hydroxyacyl-CoA dehydrogenase / enoyl-CoA hydratase / 3-hydroxybutyryl-CoA epimerase / enoyl-CoA isomerase: C813_14315.
8. 3-Oxotetradecanoyl-CoA <=> Lauroyl-CoA + Acetyl-CoA. Lauroyl-CoA + Acetyl-CoA <=> CoA + 3-Oxotetradecanoyl-CoA (R03858, EC 2.3.1.16). Catalysed by acetyl-CoA acyltransferase: fadA, fadI.
9. Lauroyl-CoA <=> 2-trans-Dodecenoyl-CoA. Lauroyl-CoA + FAD <=> 2-trans-Dodecenoyl-CoA + FADH2 (R03857, EC 1.3.99.-). Catalysed by acyl-CoA dehydrogenase: fadE.
10. 2-trans-Dodecenoyl-CoA <=> (S)-3-Hydroxydodecanoyl-CoA. (S)-3-Hydroxydodecanoyl-CoA <=> 2-trans-Dodecenoyl-CoA + H2O (R04170, EC 4.2.1.17). Catalysed by 3-hydroxyacyl-CoA dehydrogenase / enoyl-CoA hydratase / 3-hydroxybutyryl-CoA epimerase: C813_26280; 3-hydroxyacyl-CoA dehydrogenase / enoyl-CoA hydratase / 3-hydroxybutyryl-CoA epimerase / enoyl-CoA isomerase: C813_14315.
11. (S)-3-Hydroxydodecanoyl-CoA <=> 3-Oxododecanoyl-CoA. (S)-3-Hydroxydodecanoyl-CoA + NAD+ <=> 3-Oxododecanoyl-CoA + NADH + H+ (R04741, EC 1.1.1.35). Catalysed by 3-hydroxyacyl-CoA dehydrogenase / enoyl-CoA hydratase / 3-hydroxybutyryl-CoA epimerase: C813_26280; 3-hydroxyacyl-CoA dehydrogenase / enoyl-CoA hydratase / 3-hydroxybutyryl-CoA epimerase / enoyl-CoA isomerase: C813_14315.
12. 3-Oxododecanoyl-CoA <=> Decanoyl-CoA + Acetyl-CoA. Decanoyl-CoA + Acetyl-CoA <=> CoA + 3-Oxododecanoyl-CoA (R04742, EC 2.3.1.16). Catalysed by acetyl-CoA acyltransferase: fadA, fadI.
13. Decanoyl-CoA <=> trans-Dec-2-enoyl-CoA. Decanoyl-CoA + FAD <=> trans-Dec-2-enoyl-CoA + FADH2 (R04754, EC 1.3.99.-). Catalysed by acyl-CoA dehydrogenase: fadE.
14. trans-Dec-2-enoyl-CoA <=> (S)-Hydroxydecanoyl-CoA. (S)-Hydroxydecanoyl-CoA <=> trans-Dec-2-enoyl-CoA + H2O (R04744, EC 4.2.1.17). Catalysed by 3-hydroxyacyl-CoA dehydrogenase / enoyl-CoA hydratase / 3-hydroxybutyryl-CoA epimerase: C813_26280; 3-hydroxyacyl-CoA dehydrogenase / enoyl-CoA hydratase / 3-hydroxybutyryl-CoA epimerase / enoyl-CoA isomerase: C813_14315.
15. (S)-Hydroxydecanoyl-CoA <=> 3-Oxodecanoyl-CoA. Reaction R04743. No gene is listed for this step.
16. 3-Oxodecanoyl-CoA <=> Octanoyl-CoA + Acetyl-CoA. Octanoyl-CoA + Acetyl-CoA <=> CoA + 3-Oxodecanoyl-CoA (R03778, EC 2.3.1.16). Catalysed by acetyl-CoA acyltransferase: fadA, fadI.
17. Octanoyl-CoA <=> trans-Oct-2-enoyl-CoA. Octanoyl-CoA + FAD <=> trans-Oct-2-enoyl-CoA + FADH2 (R03777, EC 1.3.99.-). Catalysed by acyl-CoA dehydrogenase: fadE.
18. trans-Oct-2-enoyl-CoA <=> (S)-3-Hydroxyoctanoyl-CoA. (S)-3-Hydroxyoctanoyl-CoA <=> trans-Oct-2-enoyl-CoA + H2O (R04746, EC 4.2.1.17). Catalysed by 3-hydroxyacyl-CoA dehydrogenase / enoyl-CoA hydratase / 3-hydroxybutyryl-CoA epimerase: C813_26280; 3-hydroxyacyl-CoA dehydrogenase / enoyl-CoA hydratase / 3-hydroxybutyryl-CoA epimerase / enoyl-CoA isomerase: C813_14315.
19. (S)-3-Hydroxyoctanoyl-CoA <=> 3-Oxooctanoyl-CoA. (S)-3-Hydroxyoctanoyl-CoA + NAD+ <=> 3-Oxooctanoyl-CoA + NADH + H+ (R04745, EC 1.1.1.35). Catalysed by 3-hydroxyacyl-CoA dehydrogenase / enoyl-CoA hydratase / 3-hydroxybutyryl-CoA epimerase: C813_26280; 3-hydroxyacyl-CoA dehydrogenase / enoyl-CoA hydratase / 3-hydroxybutyryl-CoA epimerase / enoyl-CoA isomerase: C813_14315.
20. 3-Oxooctanoyl-CoA <=> Hexanoyl-CoA + Acetyl-CoA. Hexanoyl-CoA + Acetyl-CoA <=> CoA + 3-Oxooctanoyl-CoA (R04747, EC 2.3.1.16). Catalysed by acetyl-CoA acyltransferase: fadA, fadI.
21. Hexanoyl-CoA <=> trans-Hex-2-enoyl-CoA. Hexanoyl-CoA + FAD <=> trans-Hex-2-enoyl-CoA + FADH2 (R04751, EC 1.3.99.-). Catalysed by acyl-CoA dehydrogenase: fadE.
22. trans-Hex-2-enoyl-CoA <=> (S)-Hydroxyhexanoyl-CoA. (S)-Hydroxyhexanoyl-CoA <=> trans-Hex-2-enoyl-CoA + H2O (R04749, EC 4.2.1.17). Catalysed by 3-hydroxyacyl-CoA dehydrogenase / enoyl-CoA hydratase / 3-hydroxybutyryl-CoA epimerase: C813_26280; 3-hydroxyacyl-CoA dehydrogenase / enoyl-CoA hydratase / 3-hydroxybutyryl-CoA epimerase / enoyl-CoA isomerase: C813_14315.
23. (S)-Hydroxyhexanoyl-CoA <=> 3-Oxohexanoyl-CoA. (S)-Hydroxyhexanoyl-CoA + NAD+ <=> 3-Oxohexanoyl-CoA + NADH + H+ (R04748, EC 1.1.1.35). Catalysed by 3-hydroxyacyl-CoA dehydrogenase / enoyl-CoA hydratase / 3-hydroxybutyryl-CoA epimerase: C813_26280; 3-hydroxyacyl-CoA dehydrogenase / enoyl-CoA hydratase / 3-hydroxybutyryl-CoA epimerase / enoyl-CoA isomerase: C813_14315.
24. 3-Oxohexanoyl-CoA <=> Butanoyl-CoA + Acetyl-CoA. Acetyl-CoA + Butanoyl-CoA <=> CoA + 3-Oxohexanoyl-CoA (R01177, EC 2.3.1.16, 2.3.1.9). Catalysed by acetyl-CoA C-acetyltransferase: C813_19850, C813_24620; acetyl-CoA acyltransferase: fadA, fadI.
25. Butanoyl-CoA <=> Crotonoyl-CoA. Butanoyl-CoA + FAD <=> FADH2 + Crotonoyl-CoA (R01175, EC 1.3.99.-). Catalysed by acyl-CoA dehydrogenase: fadE.
26. Crotonoyl-CoA <=> (S)-3-Hydroxybutanoyl-CoA. (S)-3-Hydroxybutanoyl-CoA <=> Crotonoyl-CoA + H2O (R03026, EC 4.2.1.17). Catalysed by 3-hydroxyacyl-CoA dehydrogenase / enoyl-CoA hydratase / 3-hydroxybutyryl-CoA epimerase: C813_26280; 3-hydroxyacyl-CoA dehydrogenase / enoyl-CoA hydratase / 3-hydroxybutyryl-CoA epimerase / enoyl-CoA isomerase: C813_14315.
27. (S)-3-Hydroxybutanoyl-CoA <=> Acetoacetyl-CoA. (S)-3-Hydroxybutanoyl-CoA + NAD+ <=> Acetoacetyl-CoA + NADH + H+ (R01975, EC 1.1.1.35). Catalysed by 3-hydroxyacyl-CoA dehydrogenase / enoyl-CoA hydratase / 3-hydroxybutyryl-CoA epimerase: C813_26280; 3-hydroxyacyl-CoA dehydrogenase / enoyl-CoA hydratase / 3-hydroxybutyryl-CoA epimerase / enoyl-CoA isomerase: C813_14315.
28. Acetoacetyl-CoA <=> Acetyl-CoA. 2 Acetyl-CoA <=> CoA + Acetoacetyl-CoA (R00238, EC 2.3.1.16, 2.3.1.9). Catalysed by acetyl-CoA C-acetyltransferase: C813_19850, C813_24620; acetyl-CoA acyltransferase: fadA, fadI.

[Tetrahydrofolate biosynthesis, GTP => THF (module M00126, complete in this genome)]
1. GTP <=> Formamidopyrimidine nucleoside triphosphate. GTP + H2O <=> Formamidopyrimidine nucleoside triphosphate (R00428, EC 3.5.4.16). Catalysed by GTP cyclohydrolase IA: C813_23575.
2. Formamidopyrimidine nucleoside triphosphate <=> 2,5-Diaminopyrimidine nucleoside triphosphate. Formamidopyrimidine nucleoside triphosphate + H2O <=> 2,5-Diaminopyrimidine nucleoside triphosphate + Formate (R05046, EC 3.5.4.16). Catalysed by GTP cyclohydrolase IA: C813_23575.
3. 2,5-Diaminopyrimidine nucleoside triphosphate <=> 2,5-Diamino-6-(5'-triphosphoryl-3',4'-trihydroxy-2'-oxopentyl)-amino-4-oxopyrimidine (R05048, EC 3.5.4.16). Catalysed by GTP cyclohydrolase IA: C813_23575.
4. 2,5-Diamino-6-(5'-triphosphoryl-3',4'-trihydroxy-2'-oxopentyl)-amino-4-oxopyrimidine <=> 7,8-Dihydroneopterin 3'-triphosphate. 7,8-Dihydroneopterin 3'-triphosphate + H2O <=> 2,5-Diamino-6-(5'-triphosphoryl-3',4'-trihydroxy-2'-oxopentyl)-amino-4-oxopyrimidine (R04639, EC 3.5.4.16). Catalysed by GTP cyclohydrolase IA: C813_23575.
5. 7,8-Dihydroneopterin 3'-triphosphate <=> Dihydroneopterin phosphate. 7,8-Dihydroneopterin 3'-triphosphate + H2O <=> Dihydroneopterin phosphate + Diphosphate (R04638, EC 3.6.1.67). Catalysed by dihydroneopterin triphosphate diphosphatase: C813_00980, C813_22635.
6. Dihydroneopterin phosphate <=> 7,8-Dihydroneopterin. Reaction R04621. No gene is listed for this step.
* Alternative to steps 5-6: 7,8-Dihydroneopterin 3'-triphosphate <=> 7,8-Dihydroneopterin. 7,8-Dihydroneopterin 3'-triphosphate + 3 H2O <=> 7,8-Dihydroneopterin + 3 Orthophosphate (R04620, EC 3.1.3.1). Catalysed by alkaline phosphatase: C813_10180.
7. 7,8-Dihydroneopterin <=> 6-(Hydroxymethyl)-7,8-dihydropterin. 7,8-Dihydroneopterin <=> Glycolaldehyde + 6-(Hydroxymethyl)-7,8-dihydropterin (R03504, EC 4.1.2.25). Catalysed by 7,8-dihydroneopterin aldolase/epimerase/oxygenase: C813_18715.
8. 6-(Hydroxymethyl)-7,8-dihydropterin <=> 6-Hydroxymethyl-7,8-dihydropterin diphosphate. ATP + 6-(Hydroxymethyl)-7,8-dihydropterin <=> AMP + 6-Hydroxymethyl-7,8-dihydropterin diphosphate (R03503, EC 2.7.6.3). Catalysed by 2-amino-4-hydroxy-6-hydroxymethyldihydropteridine diphosphokinase: C813_11080.
9. From the product of step 7: 6-(Hydroxymethyl)-7,8-dihydropterin <=> Dihydropteroate. 6-(Hydroxymethyl)-7,8-dihydropterin + 4-Aminobenzoate <=> Dihydropteroate + H2O (R03066, EC 2.5.1.15). Catalysed by dihydropteroate synthase: C813_18225.
10. From the product of step 8: 6-Hydroxymethyl-7,8-dihydropterin diphosphate <=> Dihydropteroate. 6-Hydroxymethyl-7,8-dihydropterin diphosphate + 4-Aminobenzoate <=> Diphosphate + Dihydropteroate (R03067, EC 2.5.1.15). Catalysed by dihydropteroate synthase: C813_18225.
11. Dihydropteroate <=> Dihydrofolate. ATP + Dihydropteroate + L-Glutamate <=> ADP + Orthophosphate + Dihydrofolate (R02237, EC 6.3.2.12, 6.3.2.17). Catalysed by dihydrofolate synthase / folylpolyglutamate synthase: C813_22990.
12. Dihydrofolate <=> Tetrahydrofolate. Tetrahydrofolate + NAD+ <=> Dihydrofolate + NADH + H+ (R00936, EC 1.5.1.3). Catalysed by dihydrofolate reductase: folA (C813_11495). Alternatively: Tetrahydrofolate + NADP+ <=> Dihydrofolate + NADPH + H+ (R00939, EC 1.5.1.3). Catalysed by dihydrofolate reductase: folA.

[Citrate cycle (TCA cycle, Krebs cycle) (module M00009, complete in this genome)]
1. Acetyl-CoA + Oxaloacetate <=> Citrate. Citrate + CoA <=> Acetyl-CoA + H2O + Oxaloacetate (R00351, EC 2.3.3.1). Catalysed by citrate synthase: C813_08160.
2. Citrate <=> Isocitrate. Citrate <=> cis-Aconitate + H2O (R01325, EC 4.2.1.3). Catalysed by aconitate hydratase 2 / 2-methylisocitrate dehydratase: C813_11155; aconitate hydratase A / 2-methylisocitrate dehydratase: C813_02470. Then: Isocitrate <=> cis-Aconitate + H2O (R01900, EC 4.2.1.3). Catalysed by aconitate hydratase 2 / 2-methylisocitrate dehydratase: C813_11155; aconitate hydratase A / 2-methylisocitrate dehydratase: C813_02470. Alternatively: Citrate <=> Isocitrate (R01324, EC 4.2.1.3). Catalysed by aconitate hydratase 2 / 2-methylisocitrate dehydratase: C813_11155; aconitate hydratase A / 2-methylisocitrate dehydratase: C813_02470.
3. Isocitrate <=> 2-Oxoglutarate. Isocitrate + NADP+ <=> Oxalosuccinate + NADPH + H+ (R01899, EC 1.1.1.42). Catalysed by isocitrate dehydrogenase: C813_05355. Then: Oxalosuccinate <=> 2-Oxoglutarate + CO2 (R00268, EC 1.1.1.42). Catalysed by isocitrate dehydrogenase: C813_05355. Alternatively: Isocitrate + NADP+ <=> 2-Oxoglutarate + CO2 + NADPH + H+ (R00267, EC 1.1.1.42). Catalysed by isocitrate dehydrogenase: C813_05355.
4. 2-Oxoglutarate + Enzyme N6-(lipoyl)lysine => [Dihydrolipoyllysine-residue succinyltransferase] S-succinyldihydrolipoyllysine. 2-Oxoglutarate + Thiamin diphosphate <=> 3-Carboxy-1-hydroxypropyl-ThPP + CO2 (R00621, EC 1.2.4.2). Catalysed by 2-oxoglutarate dehydrogenase E1 component: C813_08130. Then: 3-Carboxy-1-hydroxypropyl-ThPP + Enzyme N6-(lipoyl)lysine <=> [Dihydrolipoyllysine-residue succinyltransferase] S-succinyldihydrolipoyllysine + Thiamin diphosphate (R03316, EC 1.2.4.2). Catalysed by 2-oxoglutarate dehydrogenase E1 component: C813_08130. Alternatively: 2-Oxoglutarate + Enzyme N6-(lipoyl)lysine <=> [Dihydrolipoyllysine-residue succinyltransferase] S-succinyldihydrolipoyllysine + CO2 (R01700, EC 1.2.4.2). Catalysed by 2-oxoglutarate dehydrogenase E1 component: C813_08130.
5. [Dihydrolipoyllysine-residue succinyltransferase] S-succinyldihydrolipoyllysine => Succinyl-CoA + Enzyme N6-(dihydrolipoyl)lysine. Succinyl-CoA + Enzyme N6-(dihydrolipoyl)lysine <=> CoA + [Dihydrolipoyllysine-residue succinyltransferase] S-succinyldihydrolipoyllysine (R02570, EC 2.3.1.61). Catalysed by 2-oxoglutarate dehydrogenase E2 component (dihydrolipoamide succinyltransferase): C813_08125.
6. Enzyme N6-(dihydrolipoyl)lysine <=> Enzyme N6-(lipoyl)lysine. Enzyme N6-(dihydrolipoyl)lysine + NAD+ <=> Enzyme N6-(lipoyl)lysine + NADH + H+ (R07618, EC 1.8.1.4). Catalysed by dihydrolipoyl dehydrogenase: C813_11170.
7. Succinyl-CoA <=> Succinate. ATP + Succinate + CoA <=> ADP + Orthophosphate + Succinyl-CoA (R00405, EC 6.2.1.5). Catalysed by succinyl-CoA synthetase alpha subunit: C813_08115; succinyl-CoA synthetase beta subunit: C813_08120.
8. Succinate <=> Fumarate. Quinone + Succinate <=> Hydroquinone + Fumarate (R02164, EC 1.3.5.1). Catalysed by succinate dehydrogenase flavoprotein subunit: C813_08145; succinate dehydrogenase iron-sulfur subunit: C813_08140; succinate dehydrogenase cytochrome b subunit: sdhC (C813_08155); succinate dehydrogenase membrane anchor subunit: C813_08150; succinate dehydrogenase flavoprotein subunit: C813_13025; succinate dehydrogenase iron-sulfur subunit: C813_13030; succinate dehydrogenase subunit C: C813_13035; succinate dehydrogenase subunit D: C813_13040.
9. Fumarate <=> (S)-Malate. (S)-Malate <=> Fumarate + H2O (R01082, EC 4.2.1.2). Catalysed by fumarate hydratase D: C813_04930; fumarate hydratase, class I: C813_04465, C813_24275; fumarate hydratase, class II: C813_24630.
10. (S)-Malate <=> Oxaloacetate. (S)-Malate + NAD+ <=> Oxaloacetate + NADH + H+ (R00342, EC 1.1.1.37). Catalysed by malate dehydrogenase: C813_17990. Alternatively: (S)-Malate + Quinone <=> Oxaloacetate + Hydroquinone (R00361, EC 1.1.5.4). Catalysed by malate dehydrogenase (quinone): C813_23370, C813_24285.

[De novo purine biosynthesis, PRPP + glutamine => IMP (module M00048, complete in this genome)]
1. 5-Phospho-alpha-D-ribose 1-diphosphate + L-Glutamine <=> 5-Phosphoribosylamine. 5-Phosphoribosylamine + Diphosphate + L-Glutamate <=> L-Glutamine + 5-Phospho-alpha-D-ribose 1-diphosphate + H2O (R01072, EC 2.4.2.14). Catalysed by amidophosphoribosyltransferase: C813_23005.
2. 5-Phosphoribosylamine <=> 5'-Phosphoribosylglycinamide. ATP + 5-Phosphoribosylamine + Glycine <=> ADP + Orthophosphate + 5'-Phosphoribosylglycinamide (R04144, EC 6.3.4.13). Catalysed by phosphoribosylamine---glycine ligase: C813_14065.
3. 5'-Phosphoribosylglycinamide <=> 5'-Phosphoribosyl-N-formylglycinamide. 10-Formyltetrahydrofolate + 5'-Phosphoribosylglycinamide <=> Tetrahydrofolate + 5'-Phosphoribosyl-N-formylglycinamide (R04325, EC 2.1.2.2). Catalysed by phosphoribosylglycinamide formyltransferase 1: C813_22170. Alternatively: Formate + ATP + 5'-Phosphoribosylglycinamide <=> ADP + Orthophosphate + 5'-Phosphoribosyl-N-formylglycinamide (R06974, EC 6.3.1.21). Catalysed by phosphoribosylglycinamide formyltransferase 2: C813_01075.
4. 5'-Phosphoribosyl-N-formylglycinamide <=> 2-(Formamido)-N1-(5'-phosphoribosyl)acetamidine. ATP + 5'-Phosphoribosyl-N-formylglycinamide + L-Glutamine + H2O <=> ADP + Orthophosphate + 2-(Formamido)-N1-(5'-phosphoribosyl)acetamidine + L-Glutamate (R04463, EC 6.3.5.3). Catalysed by phosphoribosylformylglycinamidine synthase: C813_21865.
5. 2-(Formamido)-N1-(5'-phosphoribosyl)acetamidine <=> Aminoimidazole ribotide. ATP + 2-(Formamido)-N1-(5'-phosphoribosyl)acetamidine <=> ADP + Orthophosphate + Aminoimidazole ribotide (R04208, EC 6.3.3.1). Catalysed by phosphoribosylformylglycinamidine cyclo-ligase: C813_22175.
6. Aminoimidazole ribotide <=> 5-Carboxyamino-1-(5-phospho-D-ribosyl)imidazole. ATP + Aminoimidazole ribotide + HCO3- <=> ADP + Orthophosphate + 5-Carboxyamino-1-(5-phospho-D-ribosyl)imidazole (R07404, EC 6.3.4.18). Catalysed by 5-(carboxyamino)imidazole ribonucleotide synthase: C813_25160.
7. 5-Carboxyamino-1-(5-phospho-D-ribosyl)imidazole <=> 1-(5-Phospho-D-ribosyl)-5-amino-4-imidazolecarboxylate (R07405, EC 5.4.99.18). Catalysed by 5-(carboxyamino)imidazole ribonucleotide mutase: C813_09375.
8. 1-(5-Phospho-D-ribosyl)-5-amino-4-imidazolecarboxylate <=> 1-(5'-Phosphoribosyl)-5-amino-4-(N-succinocarboxamide)-imidazole. ATP + 1-(5-Phospho-D-ribosyl)-5-amino-4-imidazolecarboxylate + L-Aspartate <=> ADP + Orthophosphate + 1-(5'-Phosphoribosyl)-5-amino-4-(N-succinocarboxamide)-imidazole (R04591, EC 6.3.2.6). Catalysed by phosphoribosylaminoimidazole-succinocarboxamide synthase: C813_22295.
9. 1-(5'-Phosphoribosyl)-5-amino-4-(N-succinocarboxamide)-imidazole <=> 1-(5'-Phosphoribosyl)-5-amino-4-imidazolecarboxamide. 1-(5'-Phosphoribosyl)-5-amino-4-(N-succinocarboxamide)-imidazole <=> Fumarate + 1-(5'-Phosphoribosyl)-5-amino-4-imidazolecarboxamide (R04559, EC 4.3.2.2). Catalysed by adenylosuccinate lyase: C813_05380.
10. 1-(5'-Phosphoribosyl)-5-amino-4-imidazolecarboxamide <=> 1-(5'-Phosphoribosyl)-5-formamido-4-imidazolecarboxamide. 10-Formyltetrahydrofolate + 1-(5'-Phosphoribosyl)-5-amino-4-imidazolecarboxamide <=> Tetrahydrofolate + 1-(5'-Phosphoribosyl)-5-formamido-4-imidazolecarboxamide (R04560, EC 2.1.2.3). Catalysed by phosphoribosylaminoimidazolecarboxamide formyltransferase / IMP cyclohydrolase: C813_14060.
11. 1-(5'-Phosphoribosyl)-5-formamido-4-imidazolecarboxamide <=> IMP. IMP + H2O <=> 1-(5'-Phosphoribosyl)-5-formamido-4-imidazolecarboxamide (R01127, EC 3.5.4.10). Catalysed by phosphoribosylaminoimidazolecarboxamide formyltransferase / IMP cyclohydrolase: C813_14060.

[Heme biosynthesis, plants and bacteria, glutamate => heme (module M00121, complete in this genome)]
1. L-Glutamate <=> L-Glutamyl-tRNA(Glu). tRNA(Glu) + L-Glutamate + ATP <=> L-Glutamyl-tRNA(Glu) + Diphosphate + AMP (R05578, EC 6.1.1.17). Catalysed by glutamyl-tRNA synthetase: C813_22515.
2. L-Glutamyl-tRNA(Glu) <=> (S)-4-Amino-5-oxopentanoate. L-Glutamyl-tRNA(Glu) + NADPH + H+ <=> (S)-4-Amino-5-oxopentanoate + tRNA(Glu) + NADP+ (R04109, EC 1.2.1.70). Catalysed by glutamyl-tRNA reductase: C813_02120.
